One subsystem of Lactobacillus brevis strain ZG1 (Tjmoutinho/Lactobacillus), a genome-scale metabolic model of Levilactobacillus brevis: 3 reactions and 4 genes.
The model file names no subsystems; reactions are grouped by the subsystem or pathway that their identifiers have in BiGG, VMH, KEGG or MetaCyc, so a group may be only a fragment of its pathway.

reaction | equation | compartment | EC | gene rule | PMID
ATP:acetate phosphotransferase | ATP + Acetate <-> ADP + Acetylphosphate | cytosol | 2.7.2.1, 2.7.2.15 | 1580_._170_._peg_._1090 or 1580_._170_._peg_._2247 | -
acetyl-CoA:phosphate acetyltransferase | Phosphate + Acetyl-CoA <-> CoA + Acetylphosphate | cytosol | 2.3.1.8 | 1580_._170_._peg_._1261 | -
L-arginine:taurine amidinotransferase | L-Arginine + Taurine <-> Ornithine + Taurocyamine | cytosol | 2.1.4.1 | 1580_._170_._peg_._1876 | -

Subsystem: Taurine and hypotaurine metabolism